ECOR55_model (tsuruubi/ECORMA): Transport, extracellular
Organism: an organism or community that the file does not name
21 reactions and 14 genes.
The model file names no subsystems; reactions are grouped by the subsystem or pathway that their identifiers have in BiGG, VMH, KEGG or MetaCyc, so a group may be only a fragment of its pathway.

1. Acetaldehyde reversible transport
   Acetaldehyde [extracellular space] <-> Acetaldehyde [cytosol]
   Genes: none (spontaneous)

2. N-acetyl-D-mannosamine transport via PTS
   N-Acetyl-D-mannosamine [extracellular space] + Phosphoenolpyruvate [cytosol] -> N-Acetyl-D-mannosamine 6-phosphate [cytosol] + Pyruvate [cytosol]
   Genes: ECOR55_cds_0184

3. L arganine reversible transport via proton symport
   L-Arginine [extracellular space] + H+ [extracellular space] -> L-Arginine [cytosol] + H+ [cytosol]
   Genes: ECOR55_cds_1434

4. ARGtiDF
   L-Arginine [extracellular space] <-> L-Arginine [cytosol]
   Genes: ECOR55_cds_1434

5. Benzoate transport (diffusion)
   Benzoate [extracellular space] <-> Benzoate [cytosol]
   Genes: none (spontaneous)

6. L cysteine reversible transport via proton symport
   L-Cysteine [extracellular space] + H+ [extracellular space] -> L-Cysteine [cytosol] + H+ [cytosol]
   Genes: ECOR55_cds_2134

7. Deoxyribose transport via ABC system
   ATP [cytosol] + Deoxyribose [extracellular space] + H2O [cytosol] -> ADP [cytosol] + Deoxyribose [cytosol] + H+ [cytosol] + Phosphate [cytosol]
   Genes: ECOR55_cds_1283 and ECOR55_cds_1284 and ECOR55_cds_1756 and ECOR55_cds_3763

8. Iron  II  transport
   Fe2+ [extracellular space] -> Fe2+ [cytosol]
   Genes: ECOR55_cds_0077 or ECOR55_cds_3045 or ECOR55_cds_3162

9. Glyceraldehyde facilitated diffusion
   D-Glyceraldehyde [extracellular space] <-> D-Glyceraldehyde [cytosol]
   Genes: ECOR55_cds_1793

10. Glycerol transport via channel
   Glycerol [cytosol] <-> Glycerol [extracellular space]
   Genes: ECOR55_cds_1793

11. Guanine transport
   Guanine [extracellular space] <-> Guanine [cytosol]
   Genes: ECOR55_cds_1419

12. H2O transport via diffusion
   H2O [extracellular space] <-> H2O [cytosol]
   Genes: none (spontaneous)

13. LYStiDF
   L-Lysine [extracellular space] <-> L-Lysine [cytosol]
   Genes: ECOR55_cds_1434

14. Sodium proton antiporter  HNA is 11
   H+ [extracellular space] + Sodium [cytosol] -> H+ [cytosol] + Sodium [extracellular space]
   Genes: ECOR55_cds_3833

15. Ornithine transport via diffusion
   Ornithine [extracellular space] <-> Ornithine [cytosol]
   Genes: ECOR55_cds_1434

16. Spermidine transport in via proton antiport
   H+ [extracellular space] + Spermidine [cytosol] -> H+ [cytosol] + Spermidine [extracellular space]
   Genes: ECOR55_cds_1370

17. Thymine reversible transport via facilated diffusion
   Thymine [extracellular space] <-> Thymine [cytosol]
   Genes: ECOR55_cds_1419

18. Uracil transport via facilated diffusion
   Uracil [extracellular space] <-> Uracil [cytosol]
   Genes: ECOR55_cds_1419

Boundary reactions, cytosol, both ways: (R)-Propane-1,2-diol; Phenylacetaldehyde.

Boundary reactions, extracellular space, both ways: Protoheme.